One subsystem of output_orthofinder_from_IAI1 (PaulineGHG/aucomana), a genome-scale metabolic model of an organism or community that the file does not name: 4 reactions and 3 genes.

1. cob(I)alamin adenolsyltransferase/cobinamide ATP-dependent adenolsyltransferase
   2 ATP + 2 [corrinoid adenosyltranferase]-cob(I)inamide → 2 adenosylcobinamide + 2 triphosphate + 2 a  (cytosol)
   Genes: EC042_0748 and EC042_1395

2. bifunctional cobinamide kinase and cobinamide phosphate guanylyltransferase
   adenosylcobinamide + ATP → H+ + adenosyl-cobinamide phosphate + ADP  (cytosol)
   Genes: EC042_2231

3. bifunctional cobinamide kinase and cobinamide phosphate guanylyltransferase
   H+ + adenosyl-cobinamide phosphate + GTP → adenosylcobinamide-GDP + diphosphate  (cytosol)
   Genes: EC042_2231

4. cob(I)alamin adenolsyltransferase/cobinamide ATP-dependent adenolsyltransferase
   cob(II)inamide + a → [corrinoid adenosyltranferase]-cob(II)inamide  (cytosol)
   Genes: EC042_0748 and EC042_1395

Subsystem: adenosylcobinamide-GDP salvage from cobinamide I